pentosephosphatepathway(oxidativebranch) in an organism or community that the file does not name
Subsystem of Core_model_1_0_0_alpha (Subasree514/Flux_Simulations), a genome-scale metabolic model of an organism or community that the file does not name. It holds 6 reactions.

reaction | equation | compartment | EC | gene rule | PMID
GLU6PDEHYDROG-RXN:Glucose-6-phosphate 1-dehydrogenase | GLC-6-P + NADP -> H+ + NADPH + D-6-P-GLUCONO-DELTA-LACTONE | cytoplasm | 1.1.1.49 | - | -
6PGLUCONOLACT-RXN:NIL | H2O + D-6-P-GLUCONO-DELTA-LACTONE -> H+ + D-gluconate 6-phosphate | cytoplasm | 3.1.1.31 | - | -
6PGLUCONDEHYDROG-RXN:Phosphogluconate dehydrogenase (decarboxylating) | D-gluconate 6-phosphate + NADP -> RIBULOSE-5P + CARBON-DIOXIDE + NADPH | cytoplasm | 1.1.1.44 | - | -
GLU6PDEHYDROG-RXN:Glucose-6-phosphate 1-dehydrogenase | NADP + GLC-6-P -> H+ + NADPH + D-6-P-GLUCONO-DELTA-LACTONE | plastid | 1.1.1.49 | - | -
6PGLUCONOLACT-RXN:NIL | H2O + D-6-P-GLUCONO-DELTA-LACTONE -> D-gluconate 6-phosphate + H+ | plastid | 3.1.1.31 | - | -
6PGLUCONDEHYDROG-RXN:Phosphogluconate dehydrogenase (decarboxylating) | NADP + D-gluconate 6-phosphate -> RIBULOSE-5P + CARBON-DIOXIDE + NADPH | plastid | 1.1.1.44 | - | -